One subsystem of AGORA2 Staphylococcus aureus M0844, a genome-scale metabolic model of Staphylococcus aureus M0844, version 2.01: 3 reactions and 1 gene.

1. salicylate,NADH:oxygen oxidoreductase, EC 1.14.13.1
   4-Hydroxymethylsalicylate + 2 proton + Nicotinamide adenine dinucleotide - reduced + O2 -> 4-Hydroxymethylcatechol + Carbon dioxide + Water + Nicotinamide adenine dinucleotide  (cytosol)
   Genes: U3M_RS05290

2. salicylate,NADH:oxygen oxidoreductase, EC 1.14.13.1
   2 proton + m-Cresotic acid + Nicotinamide adenine dinucleotide - reduced + O2 -> 4-Methylcatechol + Carbon dioxide + Water + Nicotinamide adenine dinucleotide  (cytosol)
   Genes: U3M_RS05290

3. salicylate,NADH:oxygen oxidoreductase, EC 1.14.13.1
   3-Methylsalicylate + 2 proton + Nicotinamide adenine dinucleotide - reduced + O2 -> 3-Methylcatechol + Carbon dioxide + Water + Nicotinamide adenine dinucleotide  (cytosol)
   Genes: U3M_RS05290

Subsystem: Naphthalene degradation